Path2Models BMID000000140455: Chloroalkane and chloroalkene degradation
Organism: Intrasporangium calvum (strain ATCC 23552 / DSM 43043 / JCM 3097 / NBRC 12989 / 7 KIP)
9 reactions and 16 genes.
The model assigns no subsystems; reactions are grouped by the KEGG pathway of their KEGG reaction, so a group may be only a fragment of its pathway. Arrows are two-way because the pipeline did not curate directions.

- H(+) + glycolate + Cl(-) <=> chloroacetate + H2O in the intracellular. Chloroacetic acid halidohydrolase (EC 3.8.1.10, 3.8.1.2, 3.8.1.3, 3.8.1.9), encoded by Intca_3029 or Intca_3030 or MetaCyc_GH9U_208_MONOMER or MetaCyc_GH9U_2277_MONOMER or MetaCyc_GH9U_3081_MONOMER.
- 2 H(+) + NADH(2-) + chloroacetate <=> chloroacetaldehyde + H2O + NAD(+) in the intracellular. Chloroacetaldehyde:NAD+ oxidoreductase (EC 1.2.1.-, 1.2.1.3), encoded by Intca_0294 or Intca_2146.
- H(+) + NADH(2-) + trans-3-Chloroallyl aldehyde <=> 3-chloroprop-2-en-1-ol + NAD(+) in the intracellular. trans-3-Chloro-2-propene-1-ol:NAD+ oxidoreductase (EC 1.1.1.1), encoded by Intca_0337 or Intca_0899 or Intca_1887 or Intca_3052.
- H(+) + NADH(2-) + cis-3-Chloroallyl aldehyde <=> cis-3-chloroprop-2-en-1-ol + NAD(+) in the intracellular. cis-3-chloro-2-propene-1-ol:NAD+ oxidoreductase (EC 1.1.1.1), encoded by Intca_0337 or Intca_0899 or Intca_1887 or Intca_3052.
- H2O + formaldehyde + NAD(+) <=> 2 H(+) + NADH(2-) + formate in the intracellular. Formaldehyde:NAD+ oxidoreductase (EC 1.2.1.22, 1.2.1.24, 1.2.1.3, 1.2.1.32, 1.2.1.46, 1.5.1.12), encoded by Intca_0858 or Intca_2849 or MetaCyc_GH9U_872_MONOMER or MetaCyc_GH9U_2898_MONOMER.
- 5 H(+) + 2 formate + 3 Cl(-) + NAD(+) <=> H(+) + NADH(2-) + trichloroethene + 2 H2O + dioxygen in the intracellular. toluene dioxygenase (EC 1.14.12.11), encoded by Intca_2070.
- 4 H(+) + 3 Cl(-) + glyoxylate + NAD(+) <=> H(+) + NADH(2-) + trichloroethene + H2O + dioxygen in the intracellular. toluene dioxygenase (EC 1.14.12.11), encoded by Intca_2070.
- H2O + trans-3-Chloroallyl aldehyde <=> 2 H(+) + 3-chloroacrylate in the intracellular. R05237 (EC 1.2.1.3), encoded by Intca_0294 or Intca_2146.
- H2O + cis-3-Chloroallyl aldehyde <=> 2 H(+) + cis-3-Chloroacrylic acid in the intracellular. R05238 (EC 1.2.1.3), encoded by Intca_0294 or Intca_2146.

Genes: Intca_3029, Intca_3030, MetaCyc_GH9U_208_MONOMER, MetaCyc_GH9U_2277_MONOMER, MetaCyc_GH9U_3081_MONOMER, Intca_0337, Intca_0899, Intca_1887, Intca_3052, Intca_0294, Intca_2146, Intca_0858, Intca_2849, MetaCyc_GH9U_872_MONOMER, MetaCyc_GH9U_2898_MONOMER, Intca_2070